Pathway: Citrate cycle (TCA cycle) - Rickettsia rickettsii Hino
KEGG pathway rrn00020
Organism: Rickettsia rickettsii Hino (Prokaryotes > Bacteria > Alphaproteobacteria > Rickettsia)
Genes are placed on KEGG's reference pathway by orthology. The organism may not use every step.
Class: Metabolism > Carbohydrate metabolism

## Citrate cycle (TCA cycle, Krebs cycle) (module M00009, complete in this genome)
1) Acetyl-CoA + Oxaloacetate <=> Citrate. Citrate + CoA <=> Acetyl-CoA + H2O + Oxaloacetate (R00351, EC 2.3.3.1). Catalysed by citrate synthase: gltA (RPJ_07185).
2) Citrate <=> Isocitrate. Citrate <=> cis-Aconitate + H2O (R01325, EC 4.2.1.3). Catalysed by aconitate hydratase A / 2-methylisocitrate dehydratase: RPJ_06745. Then: Isocitrate <=> cis-Aconitate + H2O (R01900, EC 4.2.1.3). Catalysed by aconitate hydratase A / 2-methylisocitrate dehydratase: RPJ_06745. Alternatively: Citrate <=> Isocitrate (R01324, EC 4.2.1.3). Catalysed by aconitate hydratase A / 2-methylisocitrate dehydratase: RPJ_06745.
3) Isocitrate => 2-Oxoglutarate. Isocitrate + NADP+ <=> Oxalosuccinate + NADPH + H+ (R01899, EC 1.1.1.42). Catalysed by isocitrate dehydrogenase: RPJ_01985. Then: Oxalosuccinate <=> 2-Oxoglutarate + CO2 (R00268, EC 1.1.1.42). Catalysed by isocitrate dehydrogenase: RPJ_01985. Alternatively: Isocitrate + NADP+ <=> 2-Oxoglutarate + CO2 + NADPH + H+ (R00267, EC 1.1.1.42). Catalysed by isocitrate dehydrogenase: RPJ_01985.
4) 2-Oxoglutarate + Enzyme N6-(lipoyl)lysine => [Dihydrolipoyllysine-residue succinyltransferase] S-succinyldihydrolipoyllysine. 2-Oxoglutarate + Thiamin diphosphate <=> 3-Carboxy-1-hydroxypropyl-ThPP + CO2 (R00621, EC 1.2.4.2). Catalysed by 2-oxoglutarate dehydrogenase E1 component: sucA (RPJ_01285). Then: 3-Carboxy-1-hydroxypropyl-ThPP + Enzyme N6-(lipoyl)lysine <=> [Dihydrolipoyllysine-residue succinyltransferase] S-succinyldihydrolipoyllysine + Thiamin diphosphate (R03316, EC 1.2.4.2). Catalysed by 2-oxoglutarate dehydrogenase E1 component: sucA. Alternatively: 2-Oxoglutarate + Enzyme N6-(lipoyl)lysine <=> [Dihydrolipoyllysine-residue succinyltransferase] S-succinyldihydrolipoyllysine + CO2 (R01700, EC 1.2.4.2). Catalysed by 2-oxoglutarate dehydrogenase E1 component: sucA.
5) [Dihydrolipoyllysine-residue succinyltransferase] S-succinyldihydrolipoyllysine <=> Succinyl-CoA + Enzyme N6-(dihydrolipoyl)lysine. Succinyl-CoA + Enzyme N6-(dihydrolipoyl)lysine <=> CoA + [Dihydrolipoyllysine-residue succinyltransferase] S-succinyldihydrolipoyllysine (R02570, EC 2.3.1.61). Catalysed by 2-oxoglutarate dehydrogenase E2 component (dihydrolipoamide succinyltransferase): RPJ_01275.
6) Enzyme N6-(dihydrolipoyl)lysine <=> Enzyme N6-(lipoyl)lysine. Enzyme N6-(dihydrolipoyl)lysine + NAD+ <=> Enzyme N6-(lipoyl)lysine + NADH + H+ (R07618, EC 1.8.1.4). Catalysed by dihydrolipoyl dehydrogenase: RPJ_04280, RPJ_06775.
7) Succinyl-CoA <=> Succinate. ATP + Succinate + CoA <=> ADP + Orthophosphate + Succinyl-CoA (R00405, EC 6.2.1.5). Catalysed by succinyl-CoA synthetase alpha subunit: RPJ_03330; succinyl-CoA synthetase beta subunit: sucC (RPJ_03335).
8) Succinate <=> Fumarate. Quinone + Succinate <=> Hydroquinone + Fumarate (R02164, EC 1.3.5.1). Catalysed by succinate dehydrogenase flavoprotein subunit: sdhA (RPJ_00960); succinate dehydrogenase iron-sulfur subunit: sdhB (RPJ_00425); succinate dehydrogenase cytochrome b subunit: RPJ_00950; succinate dehydrogenase membrane anchor subunit: RPJ_00955.
9) Fumarate <=> (S)-Malate. (S)-Malate <=> Fumarate + H2O (R01082, EC 4.2.1.2). Catalysed by fumarate hydratase, class II: fumC (RPJ_05595).
10) (S)-Malate <=> Oxaloacetate. (S)-Malate + NAD+ <=> Oxaloacetate + NADH + H+ (R00342, EC 1.1.1.37). Catalysed by malate dehydrogenase: RPJ_02910.

## Pyruvate oxidation, pyruvate => acetyl-CoA (module M00307, complete in this genome)
1) Pyruvate + Thiamin diphosphate => 2-(alpha-Hydroxyethyl)thiamine diphosphate. Pyruvate + Thiamin diphosphate <=> 2-(alpha-Hydroxyethyl)thiamine diphosphate + CO2 (R00014, EC 1.2.4.1). Catalysed by pyruvate dehydrogenase E1 component subunit alpha: RPJ_01950; pyruvate dehydrogenase E1 component subunit beta: RPJ_01955.
2) 2-(alpha-Hydroxyethyl)thiamine diphosphate + Enzyme N6-(lipoyl)lysine <=> [Dihydrolipoyllysine-residue acetyltransferase] S-acetyldihydrolipoyllysine + Thiamin diphosphate (R03270, EC 1.2.4.1). Catalysed by pyruvate dehydrogenase E1 component subunit alpha: RPJ_01950; pyruvate dehydrogenase E1 component subunit beta: RPJ_01955.
3) [Dihydrolipoyllysine-residue acetyltransferase] S-acetyldihydrolipoyllysine <=> Acetyl-CoA + Enzyme N6-(dihydrolipoyl)lysine. Acetyl-CoA + Enzyme N6-(dihydrolipoyl)lysine <=> CoA + [Dihydrolipoyllysine-residue acetyltransferase] S-acetyldihydrolipoyllysine (R02569, EC 2.3.1.12). Catalysed by pyruvate dehydrogenase E2 component (dihydrolipoyllysine-residue acetyltransferase): RPJ_03875.
Alternative to steps 1-3: Pyruvate => Acetyl-CoA. Pyruvate + CoA + NAD+ <=> Acetyl-CoA + CO2 + NADH + H+ (R00209, EC 1.2.1.104). Catalysed by pyruvate dehydrogenase E1 component subunit alpha: RPJ_01950; pyruvate dehydrogenase E1 component subunit beta: RPJ_01955; dihydrolipoyl dehydrogenase: RPJ_04280, RPJ_06775; pyruvate dehydrogenase E2 component (dihydrolipoyllysine-residue acetyltransferase): RPJ_03875.
4) Enzyme N6-(dihydrolipoyl)lysine <=> Enzyme N6-(lipoyl)lysine. Reaction R07618 (RPJ_04280, RPJ_06775), as in step 6 of module M00009.

## Modules complete in this genome
Citrate cycle, first carbon oxidation, oxaloacetate => 2-oxoglutarate (M00010)
Citrate cycle, second carbon oxidation, 2-oxoglutarate => oxaloacetate (M00011)
Citrate cycle (TCA cycle, Krebs cycle) (M00009)
Pyruvate oxidation, pyruvate => acetyl-CoA (M00307)
